One subsystem of Phenylobacterium-zucineum (paromita98/RECONSTRUCTION-OF-GENOME-SCALE-METABOLIC-MODEL), a genome-scale metabolic model of Phenylobacterium zucineum: 5 reactions.

- Propionate + Lactoyl-CoA ⇌ H+ + L-Lactate + Propionyl-CoA in the cytosol. lactoyl-CoA:propanoate CoA-transferase (EC 2.8.3.1), no gene assigned.
- Acetyl-CoA + Propionate ⇌ Acetate + Propionyl-CoA in the cytosol. Acetyl-CoA:propanoate CoA-transferase (EC 2.8.3.1), no gene assigned.
- Acetate + Lactoyl-CoA ⇌ H+ + L-Lactate + Acetyl-CoA in the cytosol. rxn03798 (EC 2.8.3.1), no gene assigned.
- NADP + 1,2-Propanediol ⇌ H+ + NADPH + Lactaldehyde in the cytosol. Propane-1,2-diol:NAD+ 1-oxidoreductase (EC 1.1.1.21, 1.1.1.139), no gene assigned.
- NADP + (2S)-propane-1,2-diol ⇌ H+ + NADPH + L-Lactaldehyde in the cytosol. Propane-1,2-diol:NAD+ 1-oxidoreductase (EC 1.1.1.21, 1.1.1.139), no gene assigned.

Subsystem: 1,2-propanediol biosynthesis from lactate (engineered)